One subsystem of Path2Models BMID000000140513, a genome-scale metabolic model of Sus scrofa: 26 reactions and 45 genes.
The model assigns no subsystems; reactions are grouped by the KEGG pathway of their KEGG reaction, so a group may be only a fragment of its pathway. Arrows are two-way because the pipeline did not curate directions.

- beta-D-fructofuranose 6-phosphate(2-) <=> alpha-D-glucose 6-phosphate(2-) in the intracellular. alpha-D-Glucose 6-phosphate ketol-isomerase (EC 5.3.1.9), encoded by GPI.
- alpha-D-glucose 6-phosphate(2-) <=> alpha-D-glucose 1-phosphate(2-) in the intracellular. alpha-D-Glucose 1-phosphate 1,6-phosphomutase (EC 5.4.2.10, 5.4.2.2, 5.4.2.5, 5.4.2.6, 5.4.2.8), encoded by PGM2 or PGM1.
- H(+) + diphosphate(3-) + UDP-D-glucose(2-) <=> H(+) + UTP (3-) + alpha-D-glucose 1-phosphate(2-) in the intracellular. UTP:alpha-D-glucose-1-phosphate uridylyltransferase (EC 2.7.7.9), encoded by UGP2.
- H2O + UDP-D-glucose(2-) <=> 2 H(+) + UMP(2-) + alpha-D-glucose 1-phosphate(2-) in the intracellular. UDP-glucose glucophosphohydrolase (EC 3.6.1.45, 3.6.1.8, 3.6.1.9), encoded by ENPP1 or ENPP3.
- H(+) + 3-phospho-D-glycerate + alpha-D-glucose 1,6-bisphosphate(4-) <=> 3-phosphonato-D-glyceroyl phosphate(4-) + alpha-D-glucose 1-phosphate(2-) in the intracellular. 3-phospho-D-glyceroyl-phosphate:alpha-D-glucose-1-phosphate 6-phosphotransferase (EC 2.7.1.106), encoded by PGM2L1.
- linear maltodextrin + alpha-D-glucose 1-phosphate(2-) <=> starch + phosphate in the intracellular. 1,4-alpha-D-Glucan:orthophosphate alpha-D-glucosyltransferase (EC 2.4.1.1), encoded by PYGL or PYGB or PYGM.
- linear maltodextrin + alpha-D-glucose <=> starch + H2O in the intracellular. Dextrin 6-alpha-D-glucanohydrolase (EC 3.2.1.33), encoded by AGL.
- linear maltodextrin <=> starch in the intracellular. 1,4-alpha-D-Glucan:1,4-alpha-D-glucan 6-alpha-D-(1,4-alpha-D-glucano)-transferase (EC 2.4.1.18), encoded by GBE1.
- starch <=> starch + H2O in the intracellular. 1,4-alpha-D-Glucan glucanohydrolase (EC 3.2.1.1), encoded by LOC100521789 or LOC100521789 or LOC100522672 or AMY2.
- starch + H2O <=> starch + alpha-D-glucose in the intracellular. 1,4-alpha-D-Glucan glucohydrolase (EC 3.2.1.10, 3.2.1.3), encoded by MGAM2 or SI.
- H(+) + alpha-D-glucose 6-phosphate(2-) + ADP <=> ATP + alpha-D-glucose in the intracellular. ATP:alpha-D-glucose 6-phosphotransferase (EC 2.7.1.1, 2.7.1.2), encoded by GCK or HK1 or HKDC1 or HK3 or HK2 or G6PC1 or G6PC2 or ADPGK.
- H2O + alpha-D-glucose 6-phosphate(2-) <=> phosphate + alpha-D-glucose in the intracellular. alpha-D-Glucose 6-phosphate phosphohydrolase (EC 3.1.3.9), encoded by G6PC1 or G6PC2 or HK1 or HKDC1 or GCK or HK3 or ADPGK or HK2.
- sucrose + H2O <=> beta-D-fructofuranose + alpha-D-glucose in the intracellular. sucrose alpha-glucohydrolase (EC 3.2.1.20, 3.2.1.21, 3.2.1.22, 3.2.1.26, 3.2.1.48), encoded by GANC or GAA or MGAM2 or SI or GCK.
- H2O + D-glucoside <=> a primary alcohol + alpha-D-glucose in the intracellular. D-Glucoside glucohydrolase (EC 3.2.1.21), encoded by GBA3.
- acceptor beta-D-glucuronoside + H2O <=> D-glucopyranuronate + a primary alcohol in the intracellular. beta-D-glucuronoside glucuronosohydrolase (EC 3.2.1.31), encoded by GUSB or KL.
- acceptor beta-D-glucuronoside + UDP <=> a primary alcohol + UDP-alpha-D-glucuronate(3-) in the intracellular. UDPglucuronate beta-D-glucuronosyltransferase (acceptor-unspecific) (EC 2.4.1.17), encoded by UGT1A6 or 100511479 or 100511841 or LOC100515394 or UGT2B31 or LOC100515394 or LOC100515741 or LOC100516628 or LOC100623255 or LOC100624700 or LOC100624788 or UGT2B31.
- H2O + UDP-D-glucose(2-) + 2 NAD(+) <=> 3 H(+) + 2 NADH(2-) + UDP-alpha-D-glucuronate(3-) in the intracellular. UDP-glucose:NAD+ 6-oxidoreductase (EC 1.1.1.22), encoded by UGDH.
- H(+) + UDP-alpha-D-glucuronate(3-) <=> CO(2) + UDP-alpha-D-xylose in the intracellular. UDP-D-glucuronate carboxy-lyase (UDP-D-xylose-forming) (EC 4.1.1.35), encoded by UXS1.
- maltose + H2O <=> 2 alpha-D-glucose in the intracellular. maltose glucohydrolase (EC 3.2.1.20), encoded by GANC or GAA or MGAM2 or AGL.
- H2O + isomaltose <=> D-glucopyranose + alpha-D-glucose in the intracellular. Isomaltose 6-alpha-D-glucanohydrolase (EC 3.2.1.10, 3.2.1.21), encoded by SI.
- alpha,alpha-trehalose + H2O <=> 2 D-glucopyranose in the intracellular. alpha,alpha-trehalose glucohydrolase (EC 3.2.1.28), encoded by TREH.
- maltose <=> D-glucopyranose + linear maltodextrin in the intracellular. 1,4-alpha-D-Glucan:1,4-alpha-D-glucan 4-alpha-D-glycosyltransferase (EC 2.4.1.25), encoded by AGL or GANC or GAA or MGAM2.
- UDP + linear maltodextrin <=> UDP-D-glucose(2-) + linear maltodextrin in the intracellular. UDP-glucose:glycogen 4-alpha-D-glucosyltransferase (EC 2.4.1.11), encoded by GYS2 or GYS1.
- H(+) + ADP + beta-D-fructofuranose 6-phosphate(2-) <=> beta-D-fructofuranose + ATP in the intracellular. ATP:D-fructose 6-phosphotransferase (EC 2.7.1.1, 2.7.1.4), encoded by HK1 or HKDC1 or HK3 or HK2.
- H2O + cellobiose <=> 2 beta-D-glucose in the intracellular. cellobiose glucohydrolase (EC 3.2.1.21), encoded by GBA3.
- H2O + Cellulose <=> beta-D-glucose + Cellulose in the intracellular. 1,4-beta-D-Glucan glucohydrolase (EC 3.2.1.21), encoded by GBA3.

Subsystem: Starch and sucrose metabolism